One subsystem of unknown_taxon_SEED_model (freiburgermsu/CommScores), a genome-scale metabolic model of an organism or community that the file does not name: 12 reactions and 45 genes.
The model file names no subsystems; reactions are grouped by the subsystem or pathway that their identifiers have in BiGG, VMH, KEGG or MetaCyc, so a group may be only a fragment of its pathway.

reaction | equation | compartment | EC | gene rule | PMID
Octanoyl-CoA:oxygen 2-oxidoreductase | FAD + H+ + Octanoyl-CoA <-> FADH2 + (2E)-Octenoyl-CoA | cytosol | 1.3.3.6, 1.3.99.-, 1.3.99.13 | PR1_S14_assembly.RAST.CDS.2738 or (PR1_S14_assembly.RAST.CDS.1791 or PR1_S14_assembly.RAST.CDS.1791_mRNA or PR1_S14_assembly.RAST.CDS.2538 or PR1_S14_assembly.RAST.CDS.2538_mRNA or PR1_S14_assembly.RAST.CDS.3142 or PR1_S14_assembly.RAST.CDS.3142_mRNA or PR1_S14_assembly.RAST.CDS.3250 or PR1_S14_assembly.RAST.CDS.3250_mRNA or PR1_S14_assembly.RAST.CDS.3852 or PR1_S14_assembly.RAST.CDS.3878 or PR1_S14_assembly.RAST.CDS.3878_mRNA or PR1_S14_assembly.RAST.CDS.463 or PR1_S14_assembly.RAST.CDS.464 or PR1_S14_assembly.RAST.CDS.4793 or PR1_S14_assembly.RAST.CDS.5244 or PR1_S14_assembly.RAST.CDS.5244_mRNA or PR1_S14_assembly.RAST.CDS.5285) | -
(S)-3-Hydroxybutanoyl-CoA:NAD+ oxidoreductase | NAD + (S)-3-Hydroxybutyryl-CoA <-> NADH + H+ + Acetoacetyl-CoA | cytosol | 1.1.1.211, 1.1.1.35 | (PR1_S14_assembly.RAST.CDS.2372 or PR1_S14_assembly.RAST.CDS.2372_mRNA or PR1_S14_assembly.RAST.CDS.3422 or PR1_S14_assembly.RAST.CDS.4285 or PR1_S14_assembly.RAST.CDS.4285_mRNA or PR1_S14_assembly.RAST.CDS.4623) or (PR1_S14_assembly.RAST.CDS.3422 or PR1_S14_assembly.RAST.CDS.4623) | -
Acetyl-CoA:acetyl-CoA C-acetyltransferase | 2 Acetyl-CoA <-> CoA + Acetoacetyl-CoA | cytosol | 2.3.1.9 | (PR1_S14_assembly.RAST.CDS.2739 or PR1_S14_assembly.RAST.CDS.2739_mRNA) or (PR1_S14_assembly.RAST.CDS.22 or PR1_S14_assembly.RAST.CDS.2219 or PR1_S14_assembly.RAST.CDS.2219_mRNA or PR1_S14_assembly.RAST.CDS.3139 or PR1_S14_assembly.RAST.CDS.3423 or PR1_S14_assembly.RAST.CDS.4545 or PR1_S14_assembly.RAST.CDS.4624 or PR1_S14_assembly.RAST.CDS.4624_mRNA) or (PR1_S14_assembly.RAST.CDS.3423 or PR1_S14_assembly.RAST.CDS.4545 or PR1_S14_assembly.RAST.CDS.5833 or PR1_S14_assembly.RAST.CDS.5833_mRNA) | -
Lauroyl-CoA:(acceptor) 2,3-oxidoreductase | FAD + H+ + Lauroyl-CoA <-> FADH2 + (2E)-Dodecenoyl-CoA | cytosol | 1.3.3.6, 1.3.99.-, 1.3.99.13 | PR1_S14_assembly.RAST.CDS.2738 or (PR1_S14_assembly.RAST.CDS.1791 or PR1_S14_assembly.RAST.CDS.1791_mRNA or PR1_S14_assembly.RAST.CDS.2538 or PR1_S14_assembly.RAST.CDS.2538_mRNA or PR1_S14_assembly.RAST.CDS.3142 or PR1_S14_assembly.RAST.CDS.3142_mRNA or PR1_S14_assembly.RAST.CDS.3250 or PR1_S14_assembly.RAST.CDS.3250_mRNA or PR1_S14_assembly.RAST.CDS.3852 or PR1_S14_assembly.RAST.CDS.3878 or PR1_S14_assembly.RAST.CDS.3878_mRNA or PR1_S14_assembly.RAST.CDS.463 or PR1_S14_assembly.RAST.CDS.464 or PR1_S14_assembly.RAST.CDS.4793 or PR1_S14_assembly.RAST.CDS.5244 or PR1_S14_assembly.RAST.CDS.5244_mRNA or PR1_S14_assembly.RAST.CDS.5285) | -
Decanoyl-CoA:(acceptor) 2,3-oxidoreductase | FAD + H+ + Decanoyl-CoA <-> FADH2 + (2E)-Decenoyl-CoA | cytosol | 1.3.3.6, 1.3.99.-, 1.3.99.13 | PR1_S14_assembly.RAST.CDS.2738 or (PR1_S14_assembly.RAST.CDS.1791 or PR1_S14_assembly.RAST.CDS.1791_mRNA or PR1_S14_assembly.RAST.CDS.2538 or PR1_S14_assembly.RAST.CDS.2538_mRNA or PR1_S14_assembly.RAST.CDS.3142 or PR1_S14_assembly.RAST.CDS.3142_mRNA or PR1_S14_assembly.RAST.CDS.3250 or PR1_S14_assembly.RAST.CDS.3250_mRNA or PR1_S14_assembly.RAST.CDS.3852 or PR1_S14_assembly.RAST.CDS.3878 or PR1_S14_assembly.RAST.CDS.3878_mRNA or PR1_S14_assembly.RAST.CDS.463 or PR1_S14_assembly.RAST.CDS.464 or PR1_S14_assembly.RAST.CDS.4793 or PR1_S14_assembly.RAST.CDS.5244 or PR1_S14_assembly.RAST.CDS.5244_mRNA or PR1_S14_assembly.RAST.CDS.5285) | -
Glutaryl-CoA:(acceptor) 2,3-oxidoreductase (decarboxylating) | FAD + H+ + Glutaryl-CoA -> CO2 + Crotonyl-CoA + FADH2 | cytosol | 1.3.99.7 | (PR1_S14_assembly.RAST.CDS.1791 or PR1_S14_assembly.RAST.CDS.1791_mRNA or PR1_S14_assembly.RAST.CDS.2538 or PR1_S14_assembly.RAST.CDS.2538_mRNA or PR1_S14_assembly.RAST.CDS.3142 or PR1_S14_assembly.RAST.CDS.3142_mRNA or PR1_S14_assembly.RAST.CDS.3250 or PR1_S14_assembly.RAST.CDS.3250_mRNA or PR1_S14_assembly.RAST.CDS.3852 or PR1_S14_assembly.RAST.CDS.3878 or PR1_S14_assembly.RAST.CDS.3878_mRNA or PR1_S14_assembly.RAST.CDS.463 or PR1_S14_assembly.RAST.CDS.464 or PR1_S14_assembly.RAST.CDS.4793 or PR1_S14_assembly.RAST.CDS.5244 or PR1_S14_assembly.RAST.CDS.5244_mRNA or PR1_S14_assembly.RAST.CDS.5285) and (PR1_S14_assembly.RAST.CDS.1113 or PR1_S14_assembly.RAST.CDS.1113_mRNA) | -
Butanoyl-CoA:oxygen 2-oxidoreductase | Crotonyl-CoA + FADH2 -> FAD + H+ + Butyryl-CoA | cytosol | 1.3.3.6, 1.3.8.1, 1.3.99.- | PR1_S14_assembly.RAST.CDS.2738 or (PR1_S14_assembly.RAST.CDS.3592 or PR1_S14_assembly.RAST.CDS.3592_mRNA) or (PR1_S14_assembly.RAST.CDS.1791 or PR1_S14_assembly.RAST.CDS.1791_mRNA or PR1_S14_assembly.RAST.CDS.2538 or PR1_S14_assembly.RAST.CDS.2538_mRNA or PR1_S14_assembly.RAST.CDS.3142 or PR1_S14_assembly.RAST.CDS.3142_mRNA or PR1_S14_assembly.RAST.CDS.3250 or PR1_S14_assembly.RAST.CDS.3250_mRNA or PR1_S14_assembly.RAST.CDS.3852 or PR1_S14_assembly.RAST.CDS.3878 or PR1_S14_assembly.RAST.CDS.3878_mRNA or PR1_S14_assembly.RAST.CDS.463 or PR1_S14_assembly.RAST.CDS.464 or PR1_S14_assembly.RAST.CDS.4793 or PR1_S14_assembly.RAST.CDS.5244 or PR1_S14_assembly.RAST.CDS.5244_mRNA or PR1_S14_assembly.RAST.CDS.5285) or (PR1_S14_assembly.RAST.CDS.1653 or PR1_S14_assembly.RAST.CDS.1653_mRNA or PR1_S14_assembly.RAST.CDS.2932 or PR1_S14_assembly.RAST.CDS.2932_mRNA) | -
Tetradecanoyl-CoA:(acceptor) 2,3-oxidoreductase | FAD + H+ + Myristoyl-CoA <-> FADH2 + (2E)-Tetradecenoyl-CoA | cytosol | 1.3.3.6, 1.3.99.-, 1.3.99.13 | PR1_S14_assembly.RAST.CDS.1791 or PR1_S14_assembly.RAST.CDS.1791_mRNA or PR1_S14_assembly.RAST.CDS.2538 or PR1_S14_assembly.RAST.CDS.2538_mRNA or PR1_S14_assembly.RAST.CDS.3142 or PR1_S14_assembly.RAST.CDS.3142_mRNA or PR1_S14_assembly.RAST.CDS.3250 or PR1_S14_assembly.RAST.CDS.3250_mRNA or PR1_S14_assembly.RAST.CDS.3852 or PR1_S14_assembly.RAST.CDS.3878 or PR1_S14_assembly.RAST.CDS.3878_mRNA or PR1_S14_assembly.RAST.CDS.463 or PR1_S14_assembly.RAST.CDS.464 or PR1_S14_assembly.RAST.CDS.4793 or PR1_S14_assembly.RAST.CDS.5244 or PR1_S14_assembly.RAST.CDS.5244_mRNA or PR1_S14_assembly.RAST.CDS.5285 | -
(S)-3-Hydroxybutanoyl-CoA 3-epimerase | (S)-3-Hydroxybutyryl-CoA <-> (R)-3-Hydroxybutanoyl-CoA | cytosol | 5.1.2.3 | PR1_S14_assembly.RAST.CDS.3422 or PR1_S14_assembly.RAST.CDS.4623 | -
Palmitoyl-CoA:oxygen 2-oxidoreductase | FAD + H+ + Palmitoyl-CoA <-> FADH2 + (2E)-Hexadecenoyl-CoA | cytosol | 1.3.3.6, 1.3.8.9, 1.3.99.- | PR1_S14_assembly.RAST.CDS.2738 or (PR1_S14_assembly.RAST.CDS.1791 or PR1_S14_assembly.RAST.CDS.1791_mRNA or PR1_S14_assembly.RAST.CDS.2538 or PR1_S14_assembly.RAST.CDS.2538_mRNA or PR1_S14_assembly.RAST.CDS.3142 or PR1_S14_assembly.RAST.CDS.3142_mRNA or PR1_S14_assembly.RAST.CDS.3250 or PR1_S14_assembly.RAST.CDS.3250_mRNA or PR1_S14_assembly.RAST.CDS.3852 or PR1_S14_assembly.RAST.CDS.3878 or PR1_S14_assembly.RAST.CDS.3878_mRNA or PR1_S14_assembly.RAST.CDS.463 or PR1_S14_assembly.RAST.CDS.464 or PR1_S14_assembly.RAST.CDS.4793 or PR1_S14_assembly.RAST.CDS.5244 or PR1_S14_assembly.RAST.CDS.5244_mRNA or PR1_S14_assembly.RAST.CDS.5285) | -
Hexanoyl-CoA:(acceptor) 2,3-oxidoreductase | FAD + H+ + Hexanoyl-CoA <-> FADH2 + (2E)-Hexenoyl-CoA | cytosol | 1.3.3.6, 1.3.8.1, 1.3.99.- | PR1_S14_assembly.RAST.CDS.2738 or (PR1_S14_assembly.RAST.CDS.3592 or PR1_S14_assembly.RAST.CDS.3592_mRNA) or (PR1_S14_assembly.RAST.CDS.1791 or PR1_S14_assembly.RAST.CDS.1791_mRNA or PR1_S14_assembly.RAST.CDS.2538 or PR1_S14_assembly.RAST.CDS.2538_mRNA or PR1_S14_assembly.RAST.CDS.3142 or PR1_S14_assembly.RAST.CDS.3142_mRNA or PR1_S14_assembly.RAST.CDS.3250 or PR1_S14_assembly.RAST.CDS.3250_mRNA or PR1_S14_assembly.RAST.CDS.3852 or PR1_S14_assembly.RAST.CDS.3878 or PR1_S14_assembly.RAST.CDS.3878_mRNA or PR1_S14_assembly.RAST.CDS.463 or PR1_S14_assembly.RAST.CDS.464 or PR1_S14_assembly.RAST.CDS.4793 or PR1_S14_assembly.RAST.CDS.5244 or PR1_S14_assembly.RAST.CDS.5244_mRNA or PR1_S14_assembly.RAST.CDS.5285) | -
(S)-3-Hydroxybutanoyl-CoA hydro-lyase | (S)-3-Hydroxybutyryl-CoA -> H2O + Crotonyl-CoA | cytosol | 4.2.1.-, 4.2.1.17, 4.2.1.55 | (PR1_S14_assembly.RAST.CDS.2372 or PR1_S14_assembly.RAST.CDS.2372_mRNA or PR1_S14_assembly.RAST.CDS.3422 or PR1_S14_assembly.RAST.CDS.4285 or PR1_S14_assembly.RAST.CDS.4285_mRNA or PR1_S14_assembly.RAST.CDS.4623) or PR1_S14_assembly.RAST.CDS.2737 | -

Subsystem: Fatty Acid Degradation